Cardiolipin Biosynthesis CL(i-12:0/a-17:0/i-13:0/a-21:0) (SMP0050221, PW051129)

Organism: Homo sapiens
Category: Disease

Summary
Cardiolipin (CL) is an important component of the inner mitochondrial membrane where it constitutes about 20% of the total lipid composition. It is essential for the optimal function of numerous enzymes that are involved in mitochondrial energy metabolism. (Wikipedia) Cardiolipin biosynthesis occurs mainly in the mitochondria, but there also exists an alternative synthesis route for CDP-diacylglycerol that takes place in the endoplasmic reticulum. This second route may supplement this pathway. All membrane-localized enzymes are coloured dark green in the image. First, dihydroxyacetone phosphate (or glycerone phosphate) from glycolysis is used by the cytosolic enzyme glycerol-3-phosphate dehydrogenase [NAD(+)] to synthesize sn-glycerol 3-phosphate. Second, the mitochondrial outer membrane enzyme glycerol-3-phosphate acyltransferase esterifies an acyl-group to the sn-1 position of sn-glycerol 3-phosphate to form 1-acyl-sn-glycerol 3-phosphate (lysophosphatidic acid or LPA). Third, the enzyme 1-acyl-sn-glycerol-3-phosphate acyltransferase converts LPA into phosphatidic acid (PA or 1,2-diacyl-sn-glycerol 3-phosphate) by esterifying an acyl-group to the sn-2 position of the glycerol backbone. PA is then transferred to the inner mitochondrial membrane to continue cardiolipin synthesis. Fourth, magnesium-dependent phosphatidate cytidylyltransferase catalyzes the conversion of PA into CDP-diacylglycerol. Fifth, CDP-diacylglycerol--glycerol-3-phosphate 3-phosphatidyltransferase synthesizes phosphatidylglycerophosphate (PGP). Sixth, phosphatidylglycerophosphatase and protein-tyrosine phosphatase dephosphorylates PGP to form phosphatidylglycerol (PG). Last, cardiolipin synthase catalyzes the synthesis of cardiolipin by transferring a phosphatidyl group from a second CDP-diacylglycerol to PG. It requires a divalent metal cation cofactor. Newly synthesized cardiolipins undergo remodeling, a process carried out by the enzyme tafazzin. A mutated tafazzin gene disrupts this post-synthetic remodeling and causes Barth syndrome (BTHS), an X-linked human disease (PMID: 16973164). BTHS patients seem to lack acyl specificity and consequently, many potential cardiolipin species can exist (PMID: 16226238).

Reactions
1. NADH + Dihydroxyacetone phosphate + Hydrogen Ion => NAD + Glycerol 3-phosphate; catalysed by Glycerol-3-phosphate dehydrogenase [NAD(+)], cytoplasmic (GPD1)
2. Isododecanoyl-CoA + Glycerol 3-phosphate => Coenzyme A + LPA(i-12:0/0:0); catalysed by Glycerol-3-phosphate acyltransferase 1, mitochondrial (GPAM)
3. LPA(i-12:0/0:0) + Anteisoheptadecanoyl-CoA => Coenzyme A + PA(i-12:0/a-17:0); catalysed by 1-acyl-sn-glycerol-3-phosphate acyltransferase epsilon (AGPAT5)
4. Cytidine triphosphate + PA(i-12:0/a-17:0) => CDP-DG(i-12:0/a-17:0) + Pyrophosphate; catalysed by Phosphatidate cytidylyltransferase 2 (CDS2); EC 2.7.7.41
5. CDP-DG(i-12:0/a-17:0) + Glycerol 3-phosphate => Cytidine monophosphate + PGP(i-12:0/a-17:0); catalysed by CDP-diacylglycerol--glycerol-3-phosphate 3-phosphatidyltransferase, mitochondrial (PGS1); EC 2.7.8.5
6. Water + PGP(i-12:0/a-17:0) => Phosphate + PG(i-12:0/a-17:0); catalysed by Phosphatidylglycerophosphatase and protein-tyrosine phosphatase 1 (PTPMT1)
7. CDP-DG(i-13:0/a-21:0) + PG(i-12:0/a-17:0) => Cytidine monophosphate + CL(i-12:0/a-17:0/i-13:0/a-21:0); catalysed by Cardiolipin synthase (CRLS1)

Linked pathways
Glycolysis via Dihydroxyacetone phosphate

Proteins
Phosphatidate cytidylyltransferase 2 (CDS2, O95674); Cardiolipin synthase (CRLS1, Q9UJA2); CDP-diacylglycerol--glycerol-3-phosphate 3-phosphatidyltransferase, mitochondrial (PGS1, Q32NB8); Glycerol-3-phosphate acyltransferase 1, mitochondrial (GPAM, Q9HCL2); Glycerol-3-phosphate dehydrogenase [NAD(+)], cytoplasmic (GPD1, P21695); Phosphatidylglycerophosphatase and protein-tyrosine phosphatase 1 (PTPMT1, Q8WUK0); 1-acyl-sn-glycerol-3-phosphate acyltransferase epsilon (AGPAT5, Q9NUQ2)

Metabolites
Anteisoheptadecanoyl-CoA; CDP-DG(i-12:0/a-17:0); CDP-DG(i-13:0/a-21:0); CL(i-12:0/a-17:0/i-13:0/a-21:0); Coenzyme A; Cytidine monophosphate; Cytidine triphosphate; Dihydroxyacetone phosphate; Glycerol 3-phosphate; Hydrogen Ion; Isododecanoyl-CoA; LPA(i-12:0/0:0); NAD; NADH; PA(i-12:0/a-17:0); PG(i-12:0/a-17:0); PGP(i-12:0/a-17:0); Phosphate; Pyrophosphate; Water

References
PMID 16678169, PMID 21173190, PMID 22409430, PMID 18238778, PMID 16460752, PMID 24549054, PMID 7772607, PMID 14702039, PMID 17974005